Organism: Homo sapiens
Category: Metabolite Pathway / Metabolic

Steps
1. NADH + Dihydroxyacetone phosphate + Hydrogen Ion => NAD + Glycerol 3-phosphate; catalyst: Glycerol-3-phosphate dehydrogenase [NAD(+)], cytoplasmic (GPD1)
2. Isoheneicosanoyl-CoA + Glycerol 3-phosphate => Coenzyme A + LPA(i-21:0/0:0); catalyst: Glycerol-3-phosphate acyltransferase 1, mitochondrial (GPAM)
3. Heneicosanoyl-CoA + LPA(i-21:0/0:0) => Coenzyme A + PA(i-21:0/21:0); catalyst: 1-acyl-sn-glycerol-3-phosphate acyltransferase alpha (AGPAT1)
4. PA(i-21:0/21:0) + Water => DG(i-21:0/21:0/0:0) + Phosphate; catalyst: Phosphatidate phosphatase LPIN1 (LPIN1)
5. DG(i-21:0/21:0/0:0) + Octanoyl-CoA => Coenzyme A + TG(i-21:0/21:0/8:0); catalyst: Diacylglycerol O-acyltransferase 1 (DGAT1)

Linked pathways
Glycolysis via Dihydroxyacetone phosphate

Proteins
Glycerol-3-phosphate acyltransferase 1, mitochondrial (GPAM, Q9HCL2); Glycerol-3-phosphate dehydrogenase [NAD(+)], cytoplasmic (GPD1, P21695); 1-acyl-sn-glycerol-3-phosphate acyltransferase alpha (AGPAT1, Q99943); Diacylglycerol O-acyltransferase 1 (DGAT1, O75907); Phosphatidate phosphatase LPIN1 (LPIN1, Q14693)

Metabolites
Coenzyme A; DG(i-21:0/21:0/0:0); Dihydroxyacetone phosphate; Glycerol 3-phosphate; Heneicosanoyl-CoA; Hydrogen Ion; Isoheneicosanoyl-CoA; LPA(i-21:0/0:0); NAD; NADH; Octanoyl-CoA; PA(i-21:0/21:0); Phosphate; TG(i-21:0/21:0/8:0); Water

Summary
A triglyceride (TG, triacylglycerol, TAG, or triacylglyceride) is an ester derived from glycerol and three fatty acids. Triglycerides are the main constituents of body fat in humans and other animals, as well as vegetable fat. They are also present in the blood to enable the bidirectional transference of adipose fat and blood glucose from the liver, and are a major component of human skin oils. (Wikipedia) De novo biosynthesis of triglycerides is also known as the phosphatidic acid pathway, and it is mainly associated with the liver and adipose tissue. All membrane-localized enzymes are coloured dark green in the image. First, dihydroxyacetone phosphate (or glycerone phosphate) from glycolysis is used by the cytosolic enzyme glycerol-3-phosphate dehydrogenase [NAD(+)] to synthesize sn-glycerol 3-phosphate. Second, the mitochondrial outer membrane enzyme glycerol-3-phosphate acyltransferase esterifies an acyl-group to the sn-1 position of sn-glycerol 3-phosphate to form 1-acyl-sn-glycerol 3-phosphate (lysophosphatidic acid or LPA). The next three steps are localized to the endoplasmic reticulum membrane. The enzyme 1-acyl-sn-glycerol-3-phosphate acyltransferase converts LPA into phosphatidic acid (1,2-diacyl-sn-glycerol 3-phosphate) by esterifying an acyl-group to the sn-2 position of the glycerol backbone. Next, magnesium-dependent phosphatidate phosphatase catalyzes the conversion of phosphatidic acid into diacylglycerol. Last, the enzyme diacylglycerol O-acyltransferase synthesizes triacylglycerol from diacylglycerol and a fatty acyl-CoA.

References
PMID 18238778, PMID 21873652, PMID 16214399, PMID 8944226, PMID 24549054, PMID 7772607, PMID 14702039, PMID 17974005

Pathway: De Novo Triacylglycerol Biosynthesis TG(i-21:0/21:0/8:0) (SMP0041010, PW041914)